KBase model GCF_000012325.1: Lipopolysaccharide biosynthesis
Organism: Colwellia psychrerythraea 34H
18 reactions and 10 genes.
The model file names no subsystems; reactions are grouped by the subsystem or pathway that their identifiers have in BiGG, VMH, KEGG or MetaCyc, so a group may be only a fragment of its pathway.

1. phosphoenolpyruvate:D-arabinose-5-phosphate C-(1-carboxyvinyl)transferase (phosphate-hydrolysing, 2-carboxy-2-oxoethyl-forming) (rxn02331_c0), EC 2.5.1.55, 4.1.2.16
   H2O + Phosphoenolpyruvate + D-Arabinose5-phosphate → Phosphate + 3-Deoxy-D-manno-octulosonate8-phosphate  (cytosol)
   Genes: CPS_RS15835

2. 3-Deoxy-D-manno-octulosonate-8-phosphate 8-phosphohydrolase (rxn02404_c0), EC 3.1.3.45
   H2O + 3-Deoxy-D-manno-octulosonate8-phosphate → Phosphate + KDO  (cytosol)
   Genes: CPS_RS20345

3. CTP:3-deoxy-D-manno-octulosonate cytidylyltransferase (rxn02405_c0), EC 2.7.7.38
   CTP + KDO → PPi + H+ + CMP-KDO  (cytosol)
   Genes: CPS_RS09455

4. CMP-3-deoxy-D-manno-oct-2-ulosonate:(KDO)-lipid IVA 3-deoxy-D-manno-oct-2-ulosonate transferase (rxn03439_c0), EC 2.4.99.13
   CMP-KDO + KDO-lipid IV(A) → CMP + H+ + kdo2-lipid iva  (cytosol)

5. Endotoxin Synthesis (lauroyl transferase) (rxn06865_c0), EC 2.3.1.-, 2.3.1.241
   kdo2-lipid iva + Dodecanoyl-ACP → Lauroyl-KDO2-lipid IV(A) + ACP  (cytosol)
   Genes: CPS_RS18730

6. Endotoxin Synthesis (myristoyl transferase) (rxn06848_c0), EC 2.3.1.-
   Lauroyl-KDO2-lipid IV(A) + Myristoyl-ACP → kdo2-lipid a + ACP  (cytosol)

7. CMP-3-deoxy-D-manno-oct-2-ulosonate:lipid IVA 3-deoxy-D-manno-oct-2-ulosonate transferase (rxn03182_c0), EC 2.4.99.12
   CMP-KDO + Lipid IV(A) → CMP + H+ + KDO-lipid IV(A)  (cytosol)

8. (R)-3-Hydroxytetradecanoly-[acyl-carrier-protein]:UDP-N-acetyl-glucosamine 3-O-(3-hydroxytetradecanoyl)transferase (rxn06729_c0), EC 2.3.1.129
   UDP-N-acetylglucosamine + H+ + HMA → UDP-3-O-(beta-hydroxymyristoyl)-N-acetylglucosamine + ACP  (cytosol)
   Genes: CPS_RS06965

9. UDP-3-O-[(3R)-3-hydroxymyristoyl]-N-acetylglucosamine amidohydrolase (rxn03146_c0), EC 3.5.1.108
   H2O + UDP-3-O-(beta-hydroxymyristoyl)-N-acetylglucosamine ⇌ Acetate + UDP-3-O-(beta-hydroxymyristoyl)-D-glucosamine  (cytosol)
   Genes: CPS_RS19985

10. (3R)-3-hydroxymyristoyl-[acyl-carrier protein]:UDP-3-O-[(3R)-3-hydroxymyristoyl]-alpha-D-glucosamine N-acetyltransferase (rxn06723_c0), EC 2.3.1.191
   UDP-3-O-(beta-hydroxymyristoyl)-D-glucosamine + HMA → UDP-2,3-bis(3-hydroxytetradecanoyl)glucosamine + ACP  (cytosol)
   Genes: CPS_RS06955

11. UDP-2,3-bis(3-hydroxytetradecanoyl)glucosamine:2,3-bis-(3-hydroxytetradecanoyl)-alpha-D-glucosaminyl-1-phosphate 2,3-bis(3-hydroxytetradecanoyl)-glucosaminyltransferase (rxn03159_c0), EC 2.4.1.182
   UDP-2,3-bis(3-hydroxytetradecanoyl)glucosamine + Lipid X ⇌ UDP + Lipid A disaccharide  (cytosol)
   Genes: CPS_RS06970

12. ATP:2,3,2',3'-tetrakis(3-hydroxytetradecanoyl)-D-glucosaminyl-beta-D-1,6-glucosaminyl-alpha-phosphate 4-O'-phosphotransferase (rxn03181_c0), EC 2.7.1.130
   ATP + Lipid A disaccharide ⇌ ADP + H+ + Lipid IV(A)  (cytosol)
   Genes: CPS_RS09445

13. UDP-2,3-bis[(3R)-3-hydroxymyristoyl]-alpha-D-glucosamine 2,3-bis[(3R)-3-hydroxymyristoyl]-beta-D-glucosaminyl 1-phosphate phosphohydrolase (rxn03130_c0), EC 3.6.1.54
   H2O + UDP-2,3-bis(3-hydroxytetradecanoyl)glucosamine → 2 H+ + UMP + Lipid X  (cytosol)
   Genes: CPS_RS16965

14. D-glycero-beta-D-manno-heptose-7-phosphate aldose-ketose-isomerase (rxn03917_c0), EC 5.3.1.28
   Sedoheptulose7-phosphate → D-Glycero-D-manno-heptose7-phosphate  (cytosol)

15. ATP:D-glycero-beta-D-manno-heptose 7-phosphate 1-phosphotransferase (rxn03918_c0), EC 2.7.1.167
   ATP + D-Glycero-D-manno-heptose7-phosphate → ADP + H+ + D-Glycero-D-manno-heptose1-7-bisphosphate  (cytosol)

16. D-glycero-beta-D-manno-heptose 1,7-bisphosphate 7-phosphohydrolase (rxn03919_c0), EC 3.1.3.82
   H2O + D-Glycero-D-manno-heptose1-7-bisphosphate → Phosphate + D-Glycero-D-manno-heptose1-phosphate  (cytosol)

17. ATP:D-glycero-beta-D-manno-heptose 1-phosphate adenylyltransferase (rxn03916_c0), EC 2.7.7.70
   ATP + D-Glycero-D-manno-heptose1-phosphate → PPi + ADP-D-glycero-D-manno-heptose  (cytosol)

18. ADP-D-glycero-D-manno-heptose 6-epimerase (rxn03511_c0), EC 5.1.3.20
   ADP-D-glycero-D-manno-heptose → ADP-L-glycero-D-manno-heptose  (cytosol)

Genes: CPS_RS09445, CPS_RS15835, CPS_RS20345, CPS_RS06970, CPS_RS06955, CPS_RS19985, CPS_RS09455, CPS_RS18730, CPS_RS06965, CPS_RS16965